Pyrimidine synthesis in Streptococcus pneumoniae SPN032672
Subsystem of AGORA2 Streptococcus pneumoniae SPN032672, a genome-scale metabolic model of Streptococcus pneumoniae SPN032672, version 2.01. It holds 22 reactions and 15 genes.

1. Carbamoyl-Phosphate Synthase (Glutamine-Hydrolysing), EC 6.3.5.5
   2 ATP + L-glutamine + H2O + Bicarbonate → 2 ADP + Carbamoyl phosphate + L-glutamate + 2 H+ + phosphate  (cytosol)
   Genes: 869311.3.255_1.peg or 869311.3.256_4.peg
   Rhea 18636; KEGG R00575; MetaNetX MNXR96485

2. aspartate carbamoyltransferase, EC 2.1.3.2
   L-aspartate + Carbamoyl phosphate → N-Carbamoyl-L-aspartate + H+ + phosphate  (cytosol)
   Genes: 869311.3.257_5.peg
   Rhea 20016; KEGG R01397; MetaNetX MNXR96080

3. Dihydroorotase, EC 3.5.2.3
   (S)-dihydroorotate + H2O ⇌ N-Carbamoyl-L-aspartate + H+  (cytosol)
   Genes: 869311.3.150_6.peg
   Rhea 24299; KEGG R01993; MetaNetX MNXR97428

4. CTP Synthase (Glutamine), EC 6.3.4.2
   ATP + L-glutamine + H2O + UTP → ADP + CTP + L-glutamate + 2 H+ + phosphate  (cytosol)
   Genes: 869311.3.1826_19.peg
   Rhea 26429; KEGG R00573; MetaNetX MNXR96945

5. Fumarate dependent DHORD, EC 1.3.98.1
   (S)-dihydroorotate + Fumarate → Orotate + Succinate  (cytosol)
   Genes: 869311.3.2112_9.peg

6. Orotidine-5-phosphate pyrophosphate phosphoribosyltransferase, EC 2.4.2.10
   Orotate + 5-Phospho-alpha-D-ribose 1-diphosphate → Orotidine 5-phosphate + Diphosphate  (cytosol)
   Genes: 869311.3.2046_13.peg
   MetaNetX MNXR69599

7. Orotidine-5-Phosphate Decarboxylase, EC 4.1.1.23
   H+ + Orotidine 5-phosphate → CO2 + UMP  (cytosol)
   Genes: 869311.3.2045_14.peg
   Rhea 11599; KEGG R00965; MetaNetX MNXR102190

8. Uridine Kinase (ATP:Uridine), EC 2.7.1.213, 2.7.1.48
   ATP + Uridine → ADP + H+ + UMP  (cytosol)
   Genes: SPN032672_RS00880
   KEGG R00964; MetaNetX MNXR105162

9. cytidine kinase (dCTP:Cytidine), EC 2.7.1.48
   Cytidine + dCTP → CMP + dCDP + H+  (cytosol)
   Genes: SPN032672_RS00880
   MetaNetX MNXR73903

10. cytidine kinase (dUTP:Cytidine), EC 2.7.1.48
   Cytidine + dUTP → CMP + dUDP + H+  (cytosol)
   Genes: SPN032672_RS00880
   MetaNetX MNXR73904

11. cytidine kinase (dATP:Cytidine), EC 2.7.1.48
   Cytidine + dATP → CMP + dADP + H+  (cytosol)
   Genes: SPN032672_RS00880
   MetaNetX MNXR59265

12. cytidine kinase (dGTP:Cytidine), EC 2.7.1.48
   Cytidine + dGTP → CMP + dGDP + H+  (cytosol)
   Genes: SPN032672_RS00880
   MetaNetX MNXR73843

13. cytidine kinase (dTTP:Cytidine), EC 2.7.1.48
   Cytidine + dTTP → CMP + dTDP + H+  (cytosol)
   Genes: SPN032672_RS00880
   MetaNetX MNXR73844

14. uridine kinase (GTP:Uridine), EC 2.7.1.48
   GTP + Uridine → GDP + H+ + UMP  (cytosol)
   Genes: SPN032672_RS00880
   KEGG R00968; MetaNetX MNXR105163

15. uridine kinase (ITP:Uridine), EC 2.7.1.48
   ITP(3-) + Uridine → H+ + IDP(3-) + UMP  (cytosol)
   Genes: SPN032672_RS00880
   KEGG R00970; MetaNetX MNXR105164

16. uridine kinase (UTP:Uridine), EC 2.7.1.48
   Uridine + UTP → H+ + UDP + UMP  (cytosol)
   Genes: SPN032672_RS00880
   MetaNetX MNXR73712

17. uridine kinase (dCTP:Uridine), EC 2.7.1.48
   dCTP + Uridine → dCDP + H+ + UMP  (cytosol)
   Genes: SPN032672_RS00880
   MetaNetX MNXR73895

18. uridine kinase (dUTP:Uridine), EC 2.7.1.48
   dUTP + Uridine → dUDP + H+ + UMP  (cytosol)
   Genes: SPN032672_RS00880
   MetaNetX MNXR73896

19. uridine kinase (dATP:Uridine), EC 2.7.1.48
   dATP + Uridine → dADP + H+ + UMP  (cytosol)
   Genes: SPN032672_RS00880
   MetaNetX MNXR59266

20. uridine kinase (dGTP:Uridine), EC 2.7.1.48
   dGTP + Uridine → dGDP + H+ + UMP  (cytosol)
   Genes: SPN032672_RS00880
   MetaNetX MNXR73814

21. uridine kinase (dTTP:Uridine), EC 2.7.1.48
   dTTP + Uridine → dTDP + H+ + UMP  (cytosol)
   Genes: SPN032672_RS00880
   MetaNetX MNXR73845

22. yUMP synthetase, EC 4.2.1.70
   alpha-D-Ribose 5-phosphate + uracil ⇌ H2O + Pseudouridine 5-phosphate  (cytosol)
   Genes: (SPN032672_RS00895 and SPN032672_RS02720) or (SPN032672_RS04140 and unknown genes and SPN032672_RS10925 and (SPN032672_RS09600 or SPN032672_RS07665))
   MetaNetX MNXR70083